Reactions with no subsystem in Thermobispora bispora (strain ATCC 19993 / DSM 43833 / CBS 139.67 / JCM 10125 / NBRC 14880 / R51) (part 5 of 5)
Subsystem of Path2Models BMID000000141770, a genome-scale metabolic model of Thermobispora bispora (strain ATCC 19993 / DSM 43833 / CBS 139.67 / JCM 10125 / NBRC 14880 / R51). It holds 685 reactions and 512 genes.

reaction | equation | compartment | EC | gene rule | PMID
RXN-14023 | glycolaldehyde + H(+) + NADPH ⇌ ethylene glycol + NADP(+) | intracellular | - | MetaCyc_GHSI_375_MONOMER or MetaCyc_GHSI_642_MONOMER or MetaCyc_GHSI_1026_MONOMER or MetaCyc_GHSI_1058_MONOMER or MetaCyc_GHSI_1107_MONOMER or MetaCyc_GHSI_1768_MONOMER or MetaCyc_GHSI_2209_MONOMER or MetaCyc_GHSI_2573_MONOMER or MetaCyc_GHSI_2647_MONOMER | -
MNXR62516_i | H(+) + H(+) + apo-4'-lycopenoate + NADPH ⇌ apo-4'-lycopenal + H2O + NADP(+) | intracellular | 1.2.1.- | MetaCyc_GHSI_375_MONOMER or MetaCyc_GHSI_642_MONOMER or MetaCyc_GHSI_1026_MONOMER or MetaCyc_GHSI_1058_MONOMER or MetaCyc_GHSI_1107_MONOMER or MetaCyc_GHSI_1768_MONOMER or MetaCyc_GHSI_2209_MONOMER or MetaCyc_GHSI_2573_MONOMER or MetaCyc_GHSI_2647_MONOMER | -
MNXR37815_i | H(+) + S-adenosyl-L-homocysteine + cobalt-precorrin-3 ⇌ S-adenosyl-L-methionine + cobalt-precorrin-2 | intracellular | 2.1.1.151 | MetaCyc_GHSI_2534_MONOMER | -
MNXR64198_i | thioredoxin ⇌ thioredoxin disulfide + 2 e(-) | intracellular | - | - | -
MNXR7457_i: 2'-Deoxyribonucleoside diphosphate:oxidized-thioredoxin 2'-oxidoreductase | thioredoxin + ribonucleoside diphosphate ⇌ thioredoxin disulfide + H2O + 2'-deoxyribonucleoside diphosphate | intracellular | 1.17.4.1 | MetaCyc_GHSI_2460_MONOMER | -
MNXR63920_i | H(+) + a peptidoglycan dimer (meso-diaminopimelate containing) + Undecaprenyl diphosphate ⇌ 2 N-acetylmuramoyl-L-alanyl-D-glutamyl-meso-2,6-diaminopimelyl-D-alanyl-D-alanine-diphosphoundecaprenyl-N-acetylglucosamine | intracellular | 2.4.1.129 | MetaCyc_GHSI_56_MONOMER or MetaCyc_GHSI_1424_MONOMER or MetaCyc_GHSI_1449_MONOMER or MetaCyc_GHSI_1710_MONOMER or MetaCyc_GHSI_3632_MONOMER | -
MNXR20704_i | H2O + octanal + NAD(+) ⇌ 2 H(+) + NADH(2-) + octanoate | intracellular | 1.2.1.3 | MetaCyc_GHSI_375_MONOMER or MetaCyc_GHSI_642_MONOMER or MetaCyc_GHSI_1026_MONOMER or MetaCyc_GHSI_1058_MONOMER or MetaCyc_GHSI_1107_MONOMER or MetaCyc_GHSI_1768_MONOMER or MetaCyc_GHSI_2209_MONOMER or MetaCyc_GHSI_2573_MONOMER or MetaCyc_GHSI_2647_MONOMER | -
MNXR22348_i | NADH(2-) + H2O ⇌ (6S)-6beta-hydroxy-1,4,5,6-tetrahydronicotinamide adenine dinucleotide | intracellular | - | - | -
MNXR22349_i | NADH(2-) + H2O ⇌ (6R)-6beta-hydroxy-1,4,5,6-tetrahydronicotinamide adenine dinucleotide | intracellular | - | - | -
MNXR55516_i | Ubiquinone-8 + sn-glycerol 3-phosphate(2-) ⇌ ubiquinol-8 + glycerone phosphate | intracellular | 1.1.5.3, 1.1.99.5 | MetaCyc_GHSI_641_MONOMER or MetaCyc_GHSI_1220_MONOMER or MetaCyc_GHSI_2272_MONOMER | -
MNXR49865_i | glycerone phosphate + an electron-transfer-related quinol ⇌ an electron-transfer-related quinone + sn-glycerol 3-phosphate(2-) | intracellular | 1.1.5.3 | MetaCyc_GHSI_641_MONOMER or MetaCyc_GHSI_1220_MONOMER or MetaCyc_GHSI_2272_MONOMER | -
MNXR63856_i | sn-glycerol 1-phosphate(2-) + a diacylglycerol prolipoprotein ⇌ a prolipoprotein + sn-glycerol 3-phosphate(2-) | intracellular | - | MetaCyc_GHSI_1478_MONOMER | -
MNXR59196_i: Glycerophosphodiester glycerophosphohydrolase | H2O + glycerol 1-phosphodiester ⇌ H(+) + sn-glycerol 3-phosphate(2-) + a primary alcohol | intracellular | 3.1.4.46 | MetaCyc_GHSI_181_MONOMER or MetaCyc_GHSI_1825_MONOMER | -
MNXR56440_i: phosphate-monoester phosphohydrolase | a primary alcohol + phosphate ⇌ phosphate monoester (0) + H2O | intracellular | 3.1.3.1, 3.1.3.2 | MetaCyc_GHSI_1935_MONOMER | -
MNXR61450_i | [protein]-disulfide + H2O + a primary alcohol ⇌ alkyl hydroperoxide + 2 peptidyl-cysteine | intracellular | 1.11.1.15 | MetaCyc_GHSI_2248_MONOMER | -
MNXR1047_i | 2 H2O + acetaldehyde ⇌ hydrogen peroxide + ethanol | intracellular | 1.11.1.6 | MetaCyc_GHSI_243_MONOMER | -
MNXR23435_i | ethanol + phosphate ⇌ ethyl phosphate(2-) + H2O | intracellular | 3.1.3.1 | MetaCyc_GHSI_1935_MONOMER | -
MNXR23192_i | H(+) + HSO(3)(-) ⇌ HSO(3)(-) | intracellular | - | - | -
MNXR22800_i | 2 a biotinylated [BCCP monomer] ⇌ a biotinylated [BCCP dimer] | intracellular | - | - | -
MNXR57496_i | H(+) + ascorbate + L-dehydroascorbate ⇌ 2 Ascorbate radical | intracellular | 1.11.1.11 | - | -
MNXR56782_i | 2 H2O + 2 Ascorbate radical ⇌ 2 H(+) + 2 ascorbate + hydrogen peroxide | intracellular | 1.11.1.11 | - | -
MNXR22154_i | H(+) + 2 ascorbate + hydrogen peroxide ⇌ ascorbate + 2 H2O + L-dehydroascorbate | intracellular | 1.11.1.11 | - | -
MNXR22392_i | H(+) + H2O + L-dehydroascorbate ⇌ dehydroascorbate (bicyclic form) | intracellular | - | - | -
MNXR22391_i | H(+) + 2,3-diketogulonate ⇌ dehydroascorbate (bicyclic form) | intracellular | - | - | -
MNXR22393_i | 3 H(+) + L-threonate + oxalate(2-) ⇌ hydrogen peroxide + dehydroascorbate (bicyclic form) | intracellular | - | - | -
MNXR22397_i | 3 H(+) + cyclic-2,3-O-oxalyl-L-threonate ⇌ dehydroascorbate (bicyclic form) | intracellular | - | - | -
MNXR30608_i: citrate hydroxymutase | isocitrate(3-) ⇌ citrate | intracellular | 4.2.1.3 | Tbis_2276 | -
MNXR6217_i: 3-isopropylmalate dehydratase | (2S)-2-isopropylmalate(2-) ⇌ (2R,3S)-3-isopropylmalate(2-) | intracellular | 4.2.1.33 | Tbis_2802 or Tbis_2801 or MetaCyc_GHSI_2845_MONOMER or MetaCyc_GHSI_2846_MONOMER | -
AMINOPARATHION-PHOSPHATASE-RXN | amino-parathion: C10H16NO3PS + H2O ⇌ H(+) + diethylthiophosphate + 4-aminophenol | intracellular | - | MetaCyc_GHSI_2626_MONOMER | -
MNXR23433_i | H2O + parathion-methyl ⇌ 2 H(+) + dimethylthiophosphate + 4-nitrophenolate | intracellular | 3.1.8.1 | MetaCyc_GHSI_2626_MONOMER | -
MNXR10991_i | H(+) + N-carbamoylglycine ⇌ hydantoin + H2O | intracellular | 3.5.2.2 | MetaCyc_GHSI_439_MONOMER or MetaCyc_GHSI_2997_MONOMER | -
MNXR32942_i | aldehydo-D-xylose ⇌ D-xylulose | intracellular | 5.3.1.5 | MetaCyc_GHSI_156_MONOMER | -
MNXR5372_i | H(+) + D-xylulose 5-phosphate(2-) + ADP ⇌ ATP + D-xylulose | intracellular | 2.7.1.17 | MetaCyc_GHSI_157_MONOMER | -
MNXR20666_i | H2O + a protein-L-tyrosine phosphate ⇌ a [protein]-L-tyrosine + phosphate | intracellular | 3.1.3.48 | MetaCyc_GHSI_2361_MONOMER or MetaCyc_GHSI_2979_MONOMER | -
MNXR62226_i | glycolaldehyde + 2-amino-6-(hydroxymethyl)-7,8-dihydropteridin-4-ol ⇌ 7,8-dihydromonapterin | intracellular | 4.1.2.25 | MetaCyc_GHSI_3504_MONOMER | -
MNXR56468_i: Nucleoside-2',3'-cyclic-phosphate 3'-nucleotidohydrolase | H2O + a nucleoside 2',3'-cyclic phosphate ⇌ H(+) + nucleoside 3'-phosphate | intracellular | 3.1.4.16 | MetaCyc_GHSI_1141_MONOMER | -
MNXR9565_i | H(+) + H2O + guanidine + (S)-1-pyrroline-5-carboxylate ⇌ H(+) + N(omega)-hydroxyarginine | intracellular | 1.14.11.34 | - | -
MNXR24087_i | H2O + a protein L-serine phosphate ⇌ a [protein]-L-serine + phosphate | intracellular | 3.1.3.- | MetaCyc_GHSI_192_MONOMER or MetaCyc_GHSI_865_MONOMER or MetaCyc_GHSI_1651_MONOMER or MetaCyc_GHSI_1843_MONOMER or MetaCyc_GHSI_2569_MONOMER | -
MNXR49336_i | peptidylproline (ω = 180) ⇌ peptidylproline (ω = 0) | intracellular | 5.2.1.8 | MetaCyc_GHSI_1853_MONOMER or MetaCyc_GHSI_2077_MONOMER or MetaCyc_GHSI_2081_MONOMER or MetaCyc_GHSI_62_MONOMER | -
MNXR20475_i | H(+) + a kanamycin-3-phosphate + ADP ⇌ kanamycins + ATP | intracellular | 2.7.1.95 | MetaCyc_GHSI_1937_MONOMER or MetaCyc_GHSI_2156_MONOMER or MetaCyc_GHSI_2377_MONOMER or MetaCyc_GHSI_2554_MONOMER or MetaCyc_GHSI_2559_MONOMER or MetaCyc_GHSI_2702_MONOMER or MetaCyc_GHSI_2743_MONOMER or MetaCyc_GHSI_2907_MONOMER | -
MNXR22478_i | starch + H2O ⇌ a large-branched glucan | intracellular | 3.2.1.1 | MetaCyc_GHSI_1908_MONOMER or MetaCyc_GHSI_2905_MONOMER | -
MNXR19579_i | H(+) + a protein N-phospho-L-histidine + ADP ⇌ ATP + a [protein]-L-histidine | intracellular | 2.7.13.3 | MetaCyc_GHSI_162_MONOMER or MetaCyc_GHSI_311_MONOMER or MetaCyc_GHSI_491_MONOMER or MetaCyc_GHSI_511_MONOMER or MetaCyc_GHSI_723_MONOMER or MetaCyc_GHSI_786_MONOMER or MetaCyc_GHSI_923_MONOMER or MetaCyc_GHSI_992_MONOMER or MetaCyc_GHSI_1746_MONOMER or MetaCyc_GHSI_1914_MONOMER or MetaCyc_GHSI_2136_MONOMER or MetaCyc_GHSI_2330_MONOMER or MetaCyc_GHSI_2348_MONOMER or MetaCyc_GHSI_3140_MONOMER or MetaCyc_GHSI_3175_MONOMER or MetaCyc_GHSI_3309_MONOMER or MetaCyc_GHSI_3329_MONOMER or MetaCyc_GHSI_3433_MONOMER or MetaCyc_GHSI_3612_MONOMER or MetaCyc_GHSI_234_MONOMER or MetaCyc_GHSI_969_MONOMER or MetaCyc_GHSI_1352_MONOMER or MetaCyc_GHSI_1870_MONOMER or MetaCyc_GHSI_3452_MONOMER | -
MNXR19809_i | a (1->5)-α-L-arabinan oligosaccharide ⇌ an L-arabinan + H2O | intracellular | 3.2.1.99 | MetaCyc_GHSI_2352_MONOMER | -
MNXR62415_i | H2O + an N-acetyl-D-galactosalaminyl-[glycoprotein] ⇌ Polysaccharide + N-acetyl-beta-D-galactosamine | intracellular | 3.2.1.52 | MetaCyc_GHSI_3410_MONOMER | -
MNXR60385_i: 4-hydroxy-3-methoxycinnamoyl-sugar hydrolase | 2 H(+) + Polysaccharide + ferulate ⇌ feruloyl-polysaccharide + H2O | intracellular | 3.1.1.73 | - | -
MNXR62645_i | H2O + beta-D-GlcpNAc-(1->4)-beta-D-GlcpNAc-(1->4)-beta-D-GlcpNAc ⇌ N-acetyl-D-glucosamine + N,N'-diacetylchitobiose | intracellular | 3.2.1.52 | MetaCyc_GHSI_3410_MONOMER | -
MNXR5724_i: 3-Hydroxy-2-methylpropanoyl-CoA hydrolase | H(+) + CoA + 3-hydroxy-2-isobutyrate ⇌ 3-hydroxy-2-methylpropanoyl-CoA(4-) + H2O | intracellular | 3.1.2.4 | MetaCyc_GHSI_2901_MONOMER | -
MNXR62029_i | H2O + methylacrylyl-CoA ⇌ 3-hydroxy-2-methylpropanoyl-CoA(4-) | intracellular | 4.2.1.17 | MetaCyc_GHSI_425_MONOMER or MetaCyc_GHSI_531_MONOMER or MetaCyc_GHSI_1984_MONOMER or MetaCyc_GHSI_2115_MONOMER or MetaCyc_GHSI_2146_MONOMER or MetaCyc_GHSI_2177_MONOMER or MetaCyc_GHSI_2901_MONOMER or MetaCyc_GHSI_3068_MONOMER or MetaCyc_GHSI_3261_MONOMER or MetaCyc_GHSI_3537_MONOMER or MetaCyc_GHSI_131_MONOMER or MetaCyc_GHSI_1637_MONOMER | -
MNXR24172_i | H2O + guanosine ⇌ aldehydo-D-ribose + guanine | intracellular | 3.2.2.1 | - | -
MNXR24255_i | beta-D-ribose ⇌ aldehydo-D-ribose | intracellular | - | - | -
MNXR20082_i | H2O + adenosine ⇌ adenine + aldehydo-D-ribose | intracellular | 3.2.2.7 | MetaCyc_GHSI_2628_MONOMER | -
MNXR6175_i | H2O + uridine ⇌ uracil + aldehydo-D-ribose | intracellular | 3.2.2.3 | MetaCyc_GHSI_2628_MONOMER | -
MNXR62121_i | H(+) + H2O + pyrimidine nucleoside ⇌ aldehydo-D-ribose + pyrimidine nucleobase | intracellular | 3.2.2.8 | MetaCyc_GHSI_2628_MONOMER | -
MNXR5507_i | H2O + cytidine ⇌ aldehydo-D-ribose + cytosine | intracellular | 3.2.2.- | - | -
MNXR48354_i | a tRNA pseudouridine38-40 ⇌ a tRNA uridine38-40 | intracellular | 5.4.99.12 | MetaCyc_GHSI_1086_MONOMER or MetaCyc_GHSI_1443_MONOMER or MetaCyc_GHSI_610_MONOMER | -
MNXR11325_i | H(+) + GMP(3-) + adenosylcobalamin 5'-phosphate ⇌ adenosylcobinamide-GDP + alpha-ribazole 5'-phosphate(2-) | intracellular | 2.7.8.26 | MetaCyc_GHSI_1298_MONOMER | -
MNXR9339_i | H2O + adenosylcobalamin 5'-phosphate ⇌ adenosylcobalamin + phosphate | intracellular | 3.1.3.73 | - | -
MNXR62606_i | H2O + Asn-tRNA(Asn) ⇌ 2 H(+) + L-asparagine zwitterion + tRNA(Asn) | intracellular | 3.1.1.29 | MetaCyc_GHSI_3203_MONOMER | -
MNXR61727_i | H2O + a (1→4)-β-D-xylan ⇌ xylotetraose | intracellular | 3.2.1.8 | MetaCyc_GHSI_449_MONOMER | -
MNXR61705_i | H2O + xylotetraose ⇌ beta-D-xylose | intracellular | 3.2.1.37 | MetaCyc_GHSI_2352_MONOMER | -
MNXR20792_i | (S)-4,5-dihydroxypentane-2,3-dione ⇌ (2S,4S)-2-methyl-2,4-dihydroxydihydrofuran-3-one | intracellular | - | - | -
MNXR20794_i | H2O + (2S,4S)-2-methyl-2,4-dihydroxydihydrofuran-3-one ⇌ (2S,4S)-2-methyl-2,3,3,4-tetrahydroxytetrahydrofuran | intracellular | - | - | -
MNXR61873_i | H2O + N-substituted aminoacyl-tRNA ⇌ an N-substituted amino acid + polynucleotide | intracellular | 3.1.1.29 | MetaCyc_GHSI_3203_MONOMER | -
MNXR62124_i | (S)-4,5-dihydroxypentane-2,3-dione ⇌ (2R,4S)-2-methyl-2,4-dihydroxydihydrofuran-3-one | intracellular | - | - | -
MNXR62125_i | H2O + (2R,4S)-2-methyl-2,4-dihydroxydihydrofuran-3-one ⇌ (2R,4S)-2-methyltetrahydrofuran-2,3,3,4-tetrol | intracellular | - | - | -
MNXR63002_i | 2-Hydroxy-2,4-pentadienoate ⇌ (3Z)-2-oxopent-3-enoate | intracellular | - | - | -
MNXR24228_i | GlcNAc-1,6-anhMurNAc-L-Ala-γ-D-Glu-DAP-D-Ala + H2O ⇌ N-acetyl-β-D-glucosamine(anhydrous)-N-acetylmuramate + L-alanyl-gamma-D-glutamyl-meso-diaminopimelate-D-alanine | intracellular | 3.5.1.28 | MetaCyc_GHSI_1950_MONOMER or MetaCyc_GHSI_2220_MONOMER | -
MNXR63890_i | N-acetyl-beta-D-glucosamine + 1,6-anhydro-N-acetyl-beta-muramate ⇌ N-acetyl-β-D-glucosamine(anhydrous)-N-acetylmuramate + H2O | intracellular | 3.2.1.52 | MetaCyc_GHSI_3410_MONOMER | -
MNXR20373_i | H(+) + alpha-D-galactose 1-phosphate(2-) + ADP ⇌ ATP + alpha-D-galactose | intracellular | 2.7.1.6 | MetaCyc_GHSI_1213_MONOMER | -
MNXR8754_i | beta-D-galactose ⇌ alpha-D-galactose | intracellular | 5.1.3.3, 5.1.3.- | MetaCyc_GHSI_1922_MONOMER | -
MNXR63919_i | 3-trans,5-cis-tetradecadienoyl-CoA ⇌ 2-trans,5-cis-tetradecadienoyl-CoA | intracellular | - | - | -
MNXR24269_i | H2O + 2-trans,5-cis-tetradecadienoyl-CoA ⇌ 3-hydroxy-5-cis-tetradecenoyl-CoA | intracellular | - | MetaCyc_GHSI_425_MONOMER or MetaCyc_GHSI_531_MONOMER or MetaCyc_GHSI_1984_MONOMER or MetaCyc_GHSI_2115_MONOMER or MetaCyc_GHSI_2146_MONOMER or MetaCyc_GHSI_2177_MONOMER or MetaCyc_GHSI_2901_MONOMER or MetaCyc_GHSI_3068_MONOMER or MetaCyc_GHSI_3261_MONOMER or MetaCyc_GHSI_3537_MONOMER | -
MNXR63873_i | single-stranded DNA ⇌ a short RNA Segment | intracellular | 2.7.7.- | MetaCyc_GHSI_272_MONOMER or MetaCyc_GHSI_1208_MONOMER | -
MNXR56795_i | H(+) + 3D-3,5/4-trihydroxycyclohexane-1,2-dione + H2O ⇌ 2D-2,3,5/4,6-pentahydroxycyclohexanone | intracellular | 4.2.1.44 | MetaCyc_GHSI_3129_MONOMER | -
MNXR63871_i | ADP + single-stranded DNA + phosphate ⇌ a supercoiled duplex DNA + ATP | intracellular | - | MetaCyc_GHSI_667_MONOMER or MetaCyc_GHSI_1445_MONOMER or MetaCyc_GHSI_2238_MONOMER or MetaCyc_GHSI_2771_MONOMER or MetaCyc_GHSI_2829_MONOMER or MetaCyc_GHSI_3015_MONOMER or MetaCyc_GHSI_3023_MONOMER or MetaCyc_GHSI_3024_MONOMER or MetaCyc_GHSI_3619_MONOMER | -
MNXR20312_i | a protein with oxidized disulfide bonds ⇌ a protein with reduced sulfide groups | intracellular | - | MetaCyc_GHSI_3616_MONOMER | -
MNXR24216_i | 3-methyladenine + a DNA containing a purinic site ⇌ a DNA with alkylated adenine + H2O | intracellular | 3.2.2.20 | MetaCyc_GHSI_3069_MONOMER | -
MNXR62032_i | (S)-methylmalonyl-CoA ⇌ (R)-methylmalonyl-CoA | intracellular | 5.1.99.1 | MetaCyc_GHSI_933_MONOMER | -
MNXR22911_i | H2O + a trans-2-enoyl-CoA ⇌ a (3R)-3-hydroxyacyl-CoA | intracellular | 4.2.1.119 | MetaCyc_GHSI_425_MONOMER or MetaCyc_GHSI_531_MONOMER or MetaCyc_GHSI_1984_MONOMER or MetaCyc_GHSI_2115_MONOMER or MetaCyc_GHSI_2146_MONOMER or MetaCyc_GHSI_2177_MONOMER or MetaCyc_GHSI_2901_MONOMER or MetaCyc_GHSI_3068_MONOMER or MetaCyc_GHSI_3261_MONOMER or MetaCyc_GHSI_3537_MONOMER | -
MNXR22956_i | a cis-2-enoyl-CoA + H2O ⇌ a (3R)-3-hydroxyacyl-CoA | intracellular | 4.2.1.17 | MetaCyc_GHSI_425_MONOMER or MetaCyc_GHSI_531_MONOMER or MetaCyc_GHSI_1984_MONOMER or MetaCyc_GHSI_2115_MONOMER or MetaCyc_GHSI_2146_MONOMER or MetaCyc_GHSI_2177_MONOMER or MetaCyc_GHSI_2901_MONOMER or MetaCyc_GHSI_3068_MONOMER or MetaCyc_GHSI_3261_MONOMER or MetaCyc_GHSI_3537_MONOMER or MetaCyc_GHSI_131_MONOMER or MetaCyc_GHSI_1637_MONOMER | -
MNXR49853_i | H2O + peptidoglycan D-alanyl-DAP crosslink ⇌ peptidoglycan tetrapeptide, glycan chain 1 + peptidoglycan tetrapeptide, glycan chain 2 | intracellular | 3.4.-.- | MetaCyc_GHSI_3512_MONOMER | -
MNXR20037_i | a cis-Δ3-decenoyl-[acp] ⇌ a trans-Δ2-decenoyl-[acp] | intracellular | 5.3.3.14 | - | -
MNXR63995_i | actinorhodin intermediate ⇌ 2 Dihydrokalafungin | intracellular | - | - | -
MNXR19655_i | DNA combined with exogenous DNA to form a recombinational junction ⇌ resolution of recombinational junction formation of two intact strands | intracellular | 3.1.22.4 | MetaCyc_GHSI_2071_MONOMER or MetaCyc_GHSI_2090_MONOMER | -
MNXR63993_i | octaketide ⇌ a (1'-hydroxy-3',5'-dioxo-2'-(3''-oxobutanoyl)cyclohexyl)-3,5-dioxohexanethioate-[PKS-acp] | intracellular | 2.3.1.- | - | -
MNXR21171_i | H2O + 1D-myo-inositol 2-acetamido-2-deoxy-alpha-D-glucopyranoside 3-phosphate(2-) ⇌ 1D-myo-inositol 2-acetamido-2-deoxy-alpha-D-glucopyranoside + phosphate | intracellular | 3.1.3.25 | - | -
MNXR24435_i | trehalose-cis-keto-mono-mycolate + phosphate ⇌ 6-O-cis-keto-mycolyl-trehalose-6-phosphate + H2O | intracellular | 3.1.3.12 | MetaCyc_GHSI_3358_MONOMER | -
MNXR24432_i | alpha,alpha'-trehalose 6-mycolate + phosphate ⇌ 6-O-mycolyl-trehalose-6-phosphate + H2O | intracellular | 3.1.3.12 | MetaCyc_GHSI_3358_MONOMER | -
MNXR24139_i | an AP(apurinic or apyrimidinic) site created by glycosylic bond cleavage ⇌ a damaged DNA (purine or pyrimidine) | intracellular | 3.2.2.23 | MetaCyc_GHSI_2823_MONOMER | -
MNXR24436_i | trehalose-trans-keto-mono-mycolate + phosphate ⇌ 6-O-trans-keto-mycolyl-trehalose-6-phosphate + H2O | intracellular | 3.1.3.12 | MetaCyc_GHSI_3358_MONOMER | -
MNXR63103_i | H2O + linustatin ⇌ beta-D-glucose + linamarin | intracellular | 3.2.1.21 | MetaCyc_GHSI_855_MONOMER or MetaCyc_GHSI_1919_MONOMER or MetaCyc_GHSI_1921_MONOMER or MetaCyc_GHSI_2441_MONOMER or MetaCyc_GHSI_2646_MONOMER or MetaCyc_GHSI_2807_MONOMER | -
MNXR63102_i | H2O + (R)-4-hydroxymandelonitrile beta-D-glucoside ⇌ beta-D-glucose + hydrogen cyanide + 4-hydroxybenzaldehyde | intracellular | 3.2.1.21 | MetaCyc_GHSI_855_MONOMER or MetaCyc_GHSI_1919_MONOMER or MetaCyc_GHSI_1921_MONOMER or MetaCyc_GHSI_2441_MONOMER or MetaCyc_GHSI_2646_MONOMER or MetaCyc_GHSI_2807_MONOMER | -
MNXR10073_i: cellobiose glucohydrolase | 2 beta-D-glucose ⇌ beta-cellobiose + H2O | intracellular | 3.2.1.108, 3.2.1.21, 3.2.1.74 | MetaCyc_GHSI_855_MONOMER or MetaCyc_GHSI_1919_MONOMER or MetaCyc_GHSI_1921_MONOMER or MetaCyc_GHSI_2441_MONOMER or MetaCyc_GHSI_2646_MONOMER or MetaCyc_GHSI_2807_MONOMER | -
MNXR49061_i | beta-D-glucose + a non glucosylated glucose acceptor ⇌ beta-D-glucoside + H2O | intracellular | 3.2.1.21 | MetaCyc_GHSI_855_MONOMER or MetaCyc_GHSI_1919_MONOMER or MetaCyc_GHSI_1921_MONOMER or MetaCyc_GHSI_2441_MONOMER or MetaCyc_GHSI_2646_MONOMER or MetaCyc_GHSI_2807_MONOMER | -
MNXR23025_i | H2O + cis-beta-D-glucosyl-2-hydroxycinnamate ⇌ beta-D-glucose + cis-2-coumarate | intracellular | 3.2.1.21 | MetaCyc_GHSI_855_MONOMER or MetaCyc_GHSI_1919_MONOMER or MetaCyc_GHSI_1921_MONOMER or MetaCyc_GHSI_2441_MONOMER or MetaCyc_GHSI_2646_MONOMER or MetaCyc_GHSI_2807_MONOMER | -
MNXR63104_i | H2O + neolinustatin ⇌ beta-D-glucose + lotaustralin | intracellular | 3.2.1.21 | MetaCyc_GHSI_855_MONOMER or MetaCyc_GHSI_1919_MONOMER or MetaCyc_GHSI_1921_MONOMER or MetaCyc_GHSI_2441_MONOMER or MetaCyc_GHSI_2646_MONOMER or MetaCyc_GHSI_2807_MONOMER | -
MNXR24433_i | trehalose-cis-methoxy-mono-mycolate + phosphate ⇌ 6-O-cis-methoxy-mycolyl-trehalose-6-phosphate + H2O | intracellular | 3.1.3.12 | MetaCyc_GHSI_3358_MONOMER | -
MNXR24434_i | trehalose-trans-methoxy-mono-mycolate + phosphate ⇌ 6-O-trans-methoxy-mycolyl-trehalose-6-phosphate + H2O | intracellular | 3.1.3.12 | MetaCyc_GHSI_3358_MONOMER | -
MNXR24190_i | a 3' half-tRNA molecule with a hydroxyl on its 5' end ⇌ a ligated tRNA | intracellular | 6.5.1.- | MetaCyc_GHSI_3341_MONOMER | -
MNXR20567_i | H(+) + N-acetyl-D-glucosamine 6-phosphate + ADP ⇌ N-acetyl-beta-D-glucosamine + ATP | intracellular | 2.7.1.59 | - | -
MNXR19002_i: D-glycero-beta-D-manno-heptose-7-phosphate aldose-ketose-isomerase | sedoheptulose 7-phosphate(2-) ⇌ D-glycero-D-manno-heptose 7-phosphate | intracellular | 5.3.1.28 | MetaCyc_GHSI_2657_MONOMER or MetaCyc_GHSI_2658_MONOMER or MetaCyc_GHSI_2681_MONOMER or MetaCyc_GHSI_3287_MONOMER | -
MNXR63859_i | double-stranded DNA ⇌ a 5'-phosphooligonucleotide | intracellular | 3.1.11.5 | MetaCyc_GHSI_1782_MONOMER | -
MNXR62102_i | ATP + cob(I)yrinate a,c-diamide ⇌ adenosylcob(III)yrinate a,c-diamide + triphosphate(4-) | intracellular | 2.5.1.17 | MetaCyc_GHSI_920_MONOMER or MetaCyc_GHSI_2528_MONOMER | -
MNXR49579_i | H2O + xyloglucan ⇌ a xyloglucan cellotetraose | intracellular | 3.2.1.- | - | -
MNXR19906_i | cleaved repressor LexA ⇌ repressor LexA | intracellular | 3.4.21.88 | MetaCyc_GHSI_2462_MONOMER | -
MNXR24138_i | a DNA containing a apyrimidinic site ⇌ a damaged DNA pyrimidine | intracellular | 4.2.99.18 | MetaCyc_GHSI_45_MONOMER or MetaCyc_GHSI_212_MONOMER or MetaCyc_GHSI_1120_MONOMER or MetaCyc_GHSI_2457_MONOMER | -
MNXR20028_i | a 3'-terminal unsaturated sugar + a 5'-phosphopolynucleotide ⇌ a DNA containing abasic site | intracellular | 4.2.99.18 | MetaCyc_GHSI_45_MONOMER or MetaCyc_GHSI_212_MONOMER or MetaCyc_GHSI_1120_MONOMER or MetaCyc_GHSI_2457_MONOMER | -
MNXR21736_i | 4 H(+) + phthalate(2-) + 2,2'-disulfonyl azobenzene + 3-[(4-amino-6-chloro-1,3,5-triazin-2-yl)amino]benzenesulfonate ⇌ Reactive Blue 5 + hydrogen peroxide | intracellular | 1.11.1.19 | MetaCyc_GHSI_1941_MONOMER | -
MNXR61838_i | ATP + double-stranded DNA ⇌ a negatively supercoiled DNA + ADP + phosphate | intracellular | 5.99.1.3 | MetaCyc_GHSI_2817_MONOMER or MetaCyc_GHSI_6_MONOMER or MetaCyc_GHSI_7_MONOMER or MetaCyc_GHSI_2422_MONOMER or MetaCyc_GHSI_2429_MONOMER | -
MNXR20040_i | a negatively supercoiled DNA ⇌ a relaxed DNA | intracellular | 5.99.1.2 | MetaCyc_GHSI_2817_MONOMER or MetaCyc_GHSI_3531_MONOMER | -
MNXR61714_i | H2O + a (1->5)-α-L-arabinan oligosaccharide ⇌ beta-L-arabinofuranose | intracellular | 3.2.1.55 | MetaCyc_GHSI_2352_MONOMER | -
MNXR24194_i | a DNA segment ⇌ a DNA segment in reverse orientation | intracellular | 5.99.1.- | MetaCyc_GHSI_1869_MONOMER | -
MNXR2316_i | (6R)-5,10-methenyltetrahydrofolate + ADP + phosphate ⇌ (6S)-5-formyltetrahydrofolate(2-) + ATP | intracellular | 6.3.3.2 | MetaCyc_GHSI_3242_MONOMER | -
MNXR37040_i: beta-Lactamhydrolase | beta-lactam + H2O ⇌ a substituted β-amino acid | intracellular | 3.5.2.6 | MetaCyc_GHSI_351_MONOMER or MetaCyc_GHSI_1689_MONOMER or MetaCyc_GHSI_1780_MONOMER | -
MNXR22398_i | 2,3-diketogulonate ⇌ 2-carboxy-L-xylonolactone | intracellular | - | - | -
MNXR22399_i | H2O + 2-carboxy-L-xylonolactone ⇌ H(+) + 2-carboxy-L-threo-pentonate | intracellular | - | - | -
MNXR22400_i | cyclic- 3,4-O-oxalyl-L-threonate ⇌ cyclic-2,3-O-oxalyl-L-threonate | intracellular | - | - | -
MNXR19648_i | an AP(apurinic or apyrimidinic) site created by glycosylic bond cleavage ⇌ AP site removed from DNA | intracellular | 3.1.21.2 | MetaCyc_GHSI_1354_MONOMER | -
MNXR63918_i | H2O + 3-trans,5-cis-tetradecadienoyl-CoA ⇌ H(+) + CoA + 3-trans,5-cis-tetradecadienoate | intracellular | 3.1.2.- | MetaCyc_GHSI_3014_MONOMER | -
MNXR56429_i | H(+) + serine zwitterion + phosphate ⇌ H(+) + O-phosphonatooxyserine(2-) + H2O | intracellular | 3.1.3.3 | MetaCyc_GHSI_232_MONOMER | -
MNXR15511_i: R03979 | H2O + aryl dialkyl phosphate ⇌ phenol + dialkyl phosphate | intracellular | 3.1.8.1 | MetaCyc_GHSI_2626_MONOMER | -
MNXR59230_i: aryl-sulfate sulfohydrolase | H(+) + phenol + sulfate ⇌ aryl sulfate + H2O | intracellular | 3.1.6.1 | MetaCyc_GHSI_1915_MONOMER | -
BIOMASS_REACTION | glycine + L-tyrosine zwitterion + L-aspartate(1-) + L-lysinium(1+) + L-threonine zwitterion + L-isoleucine zwitterion + L-leucine zwitterion + L-valine zwitterion + L-argininium(1+) + L-asparagine zwitterion + glutamate(1-) + L-glutamine zwitterion + L-proline + L-histidine zwitterion + L-alanine zwitterion + L-serine + L-cysteine zwitterion + L-methionine zwitterion + L-phenylalanine + L-tryptophan zwitterion + AMP + GMP(3-) + CMP + UMP(2-) + dAMP + dGMP(2-) + dCMP(2-) + dTMP + glycogen + ATP → ADP + phosphate + biomass | biomass | - | - | -
MNXR19827_i | polypeptide ⇌ 2 polypeptide | intracellular | 3.4.11.-, 3.4.11.2, 3.4.21.- | MetaCyc_GHSI_2574_MONOMER | -
MNXR59120_i: Phosphoprotein phosphohydrolase | H2O + a phosphoprotein ⇌ protein polypeptide chain + phosphate | intracellular | 3.1.3.16 | MetaCyc_GHSI_54_MONOMER or MetaCyc_GHSI_866_MONOMER | -
MNXR59119_i: ATP:protein phosphotransferase | ATP + protein polypeptide chain ⇌ a phosphoprotein + ADP | intracellular | 2.7.1.13, 2.7.11.1, 2.7.11.10, 2.7.11.11, 2.7.11.12, 2.7.11.13, 2.7.11.17, 2.7.11.21, 2.7.11.22, 2.7.11.24, 2.7.11.25, 2.7.11.30, 2.7.11.8, 2.7.11.9, 2.7.12.1, 2.7.12.2 | MetaCyc_GHSI_24_MONOMER or MetaCyc_GHSI_25_MONOMER or MetaCyc_GHSI_57_MONOMER or MetaCyc_GHSI_101_MONOMER or MetaCyc_GHSI_681_MONOMER or MetaCyc_GHSI_877_MONOMER or MetaCyc_GHSI_881_MONOMER or MetaCyc_GHSI_1446_MONOMER or MetaCyc_GHSI_1569_MONOMER or MetaCyc_GHSI_1891_MONOMER or MetaCyc_GHSI_2269_MONOMER or MetaCyc_GHSI_2445_MONOMER or MetaCyc_GHSI_2446_MONOMER or MetaCyc_GHSI_2492_MONOMER or MetaCyc_GHSI_2617_MONOMER or MetaCyc_GHSI_2655_MONOMER or MetaCyc_GHSI_2719_MONOMER or MetaCyc_GHSI_2894_MONOMER or MetaCyc_GHSI_2895_MONOMER or MetaCyc_GHSI_2896_MONOMER or MetaCyc_GHSI_3133_MONOMER or MetaCyc_GHSI_3134_MONOMER or MetaCyc_GHSI_3193_MONOMER or MetaCyc_GHSI_3566_MONOMER or MetaCyc_GHSI_3579_MONOMER or MetaCyc_GHSI_3641_MONOMER | -
MNXR62024_i | H(+) + isobutyryl-CoA + FAD ⇌ H(+) + FADH2 + methylacrylyl-CoA | intracellular | 1.3.8.- | MetaCyc_GHSI_3260_MONOMER | -
MNXR24798_i | a prenyl-P-P-GlcNAc-ManNAc-P-Gro-(P-Gro)n + CDP-glycerol(2-) ⇌ a prenyl-P-P-GlcNAc-ManNAc-P-Gro-(P-Gro)n + CMP | intracellular | 2.7.8.12 | MetaCyc_GHSI_652_MONOMER or MetaCyc_GHSI_3025_MONOMER | -